One subsystem of Lactobacillus johnsonii strain 117d (Tjmoutinho/Lactobacillus), a genome-scale metabolic model of Lactobacillus johnsonii: 4 reactions and 2 genes.
The model file names no subsystems; reactions are grouped by the subsystem or pathway that their identifiers have in BiGG, VMH, KEGG or MetaCyc, so a group may be only a fragment of its pathway.

- Palmitoyl-CoA + Retinol <=> CoA + Retinol palmitate in the cytosol. Palmitoyl-CoA:retinol O-acyltransferase (EC 2.3.1.76), encoded by 33959_._334_._peg_._422.
- Retinol + Acyl-CoA <=> CoA + H+ + Retinyl ester in the cytosol. Acyl-CoA:retinol O-acyltransferase (EC 2.3.1.76), encoded by 33959_._334_._peg_._422.
- NAD + Retinol <=> NADH + H+ + Retinal in the cytosol. Retinol:NAD+ oxidoreductase (EC 1.1.1.1, 1.1.1.105), encoded by 33959_._334_._peg_._381.
- Palmitoyl-CoA + 11-cis-Retinol <=> CoA + 11-cis-Retinyl palmitate in the cytosol. Palmitoyl-CoA:retinol O-acyltransferase (EC 2.3.1.76), encoded by 33959_._334_._peg_._422.

Genes: 33959_._334_._peg_._422, 33959_._334_._peg_._381

Subsystem: Retinol metabolism